One subsystem of Lactobacillus iners SPIN 1401G (Tjmoutinho/Lactobacillus), a genome-scale metabolic model of Lactobacillus iners SPIN 1401G: 3 reactions and 2 genes.
The model file names no subsystems; reactions are grouped by the subsystem or pathway that their identifiers have in BiGG, VMH, KEGG or MetaCyc, so a group may be only a fragment of its pathway.

- NAD + trans-3-Chloro-2-propene-1-ol ⇌ NADH + H+ + 3-Chloroallyl aldehyde in the cytosol. trans-3-Chloro-2-propene-1-ol:NAD+ oxidoreductase (EC 1.1.1.1), encoded by 879295_._3_._peg_._292.
- NAD + cis-3-Chloro-2-propene-1-ol ⇌ NADH + H+ + cis-3-Chloroallyl aldehyde in the cytosol. cis-3-Chloro-2-propene-1-ol:NAD+ oxidoreductase (EC 1.1.1.1), encoded by 879295_._3_._peg_._292.
- H2O + Dichloromethane ⇌ Formaldehyde + 2 H+ + 2 Cl- in the cytosol. dichloromethane chloride-lyase (adding H2O; chloride-hydrolysing; formaldehyde-forming) (EC 4.5.1.3), encoded by 879295_._3_._peg_._627.

Genes: 879295_._3_._peg_._292, 879295_._3_._peg_._627

Subsystem: Chloroalkane and chloroalkene degradation